Cardiolipin Biosynthesis CL(i-15:0/i-15:0/i-17:0/i-24:0) (PW539826)

Organism: Mus musculus
Category: Metabolic
Propagated by homology from PW451965

Summary:
Cardiolipin (CL) is an important component of the inner mitochondrial membrane where it constitutes about 20% of the total lipid composition. It is essential for the optimal function of numerous enzymes that are involved in mitochondrial energy metabolism (Wikipedia). Cardiolipin biosynthesis occurs mainly in the mitochondria, but there also exists an alternative synthesis route for CDP-diacylglycerol that takes place in the endoplasmic reticulum. This second route may supplement this pathway. All membrane-localized enzymes are coloured dark green in the image. First, dihydroxyacetone phosphate (or glycerone phosphate) from glycolysis is used by the cytosolic enzyme glycerol-3-phosphate dehydrogenase [NAD(+)] to synthesize sn-glycerol 3-phosphate. Second, the mitochondrial outer membrane enzyme glycerol-3-phosphate acyltransferase esterifies an acyl-group to the sn-1 position of sn-glycerol 3-phosphate to form 1-acyl-sn-glycerol 3-phosphate (lysophosphatidic acid or LPA). Third, the enzyme 1-acyl-sn-glycerol-3-phosphate acyltransferase converts LPA into phosphatidic acid (PA or 1,2-diacyl-sn-glycerol 3-phosphate) by esterifying an acyl-group to the sn-2 position of the glycerol backbone. PA is then transferred to the inner mitochondrial membrane to continue cardiolipin synthesis. Fourth, magnesium-dependent phosphatidate cytidylyltransferase catalyzes the conversion of PA into CDP-diacylglycerol. Fifth, CDP-diacylglycerol--glycerol-3-phosphate 3-phosphatidyltransferase synthesizes phosphatidylglycerophosphate (PGP). Sixth, phosphatidylglycerophosphatase and protein-tyrosine phosphatase dephosphorylates PGP to form phosphatidylglycerol (PG). Last, cardiolipin synthase catalyzes the synthesis of cardiolipin by transferring a phosphatidyl group from a second CDP-diacylglycerol to PG. It requires a divalent metal cation cofactor.

Reactions among these elements:
1. Dihydroxyacetone phosphate + NADH => Glycerol 3-phosphate + NAD; catalyst: Glycerol-3-phosphate dehydrogenase [NAD(+)], cytoplasmic (Gpd1)
2. Isopentadecanoyl-CoA + Glycerol 3-phosphate => Coenzyme A + LysoPA(i-15:0/0:0); catalyst: Glycerol-3-phosphate acyltransferase

Proteins:
Glycerol-3-phosphate dehydrogenase [NAD(+)], cytoplasmic (Gpd1, P13707); Glycerol-3-phosphate dehydrogenase [NAD(+)], cytoplasmic (Gpd1, Q5DTS5); 1-Acyl-sn-glycerol-3-phosphate acyltransferase epsilon (Agpat5, Q9D1E8); 1-acyl-sn-glycerol-3-phosphate acyltransferase epsilon (Agpat5, Q8CGN6); Phosphatidate cytidylyltransferase 2 (Cds2, Q99L43); Phosphatidate cytidylyltransferase 2 (Cds2, Q6NSU1); CDP-diacylglycerol--glycerol-3-phosphate 3-phosphatidyltransferase, mitochondrial (Pgs1, Q8BHF7); CDP-diacylglycerol--glycerol-3-phosphate 3-phosphatidyltransferase, mitochondrial (Pgs1, Q8R4R7); Phosphatidylglycerophosphatase and protein-tyrosine phosphatase 1 (Ptpmt1, Q66GT5); Phosphatidylglycerophosphatase and protein-tyrosine phosphatase 1 (Ptpmt1, Q9D622); Glycerol-3-phosphate acyltransferase; Cardiolipin synthase

Genes in the diagram:
Gpam, Crls1

Metabolites:
CDP-DG(i-15:0/i-15:0); CDP-DG(i-17:0/i-24:0); Coenzyme A; Cytidine monophosphate; Cytidine triphosphate; Dihydroxyacetone phosphate; Glycerol 3-phosphate; Hydrogen Ion; Isopentadecanoyl-CoA; LysoPA(i-15:0/0:0); NAD; NADH; PA(i-15:0/i-15:0); PG(16:0/16:0); Phosphate; Pyrophosphate; Water